Metabolite Repair in an organism or community that the file does not name
Subsystem of SRR9274688.asm1 (Gibbons-Lab/2021_microbiome_course_data), a genome-scale metabolic model of an organism or community that the file does not name. It holds 8 reactions and 2 genes.
The model file names no subsystems; reactions are grouped by the subsystem or pathway that their identifiers have in BiGG, VMH, KEGG or MetaCyc, so a group may be only a fragment of its pathway.

1. NADH hydratase (NADHHR)
   H2O + NADH => (R)-NADHX  (cytosol)
   Genes: k141_205_11 (can also be spontaneous)

2. NADHX epimerase (NADHXE)
   Adenosine 5'-(3-{5-[(2S)-5-carbamoyl-2-hydroxy-3,4-dihydropyridin-1-yl]-5-deoxy-?-D-ribofuranosyl} dihydrogen diphosphate) <=> (R)-NADHX  (cytosol)
   Genes: k141_176_10

3. NADH hydratase (NADHHS)
   H2O + NADH => Adenosine 5'-(3-{5-[(2S)-5-carbamoyl-2-hydroxy-3,4-dihydropyridin-1-yl]-5-deoxy-?-D-ribofuranosyl} dihydrogen diphosphate)  (cytosol)
   Genes: k141_205_11 (can also be spontaneous)

4. NADHX dehydratase (NADHXD)
   ADP + Adenosine 5'-(3-{5-[(2S)-5-carbamoyl-2-hydroxy-3,4-dihydropyridin-1-yl]-5-deoxy-?-D-ribofuranosyl} dihydrogen diphosphate) => AMP + H+ + NADH + Phosphate  (cytosol)
   Genes: k141_176_10

5. NADPH hydratase (NADPHHR)
   H2O + NADPH => (R)-NADPHX  (cytosol)
   Genes: k141_205_11 (can also be spontaneous)

6. NADPHX epimerase (NADPHXE)
   (R)-NADPHX <=> (S)-NADPHX  (cytosol)
   Genes: k141_176_10

7. NADPHX dehydratase (NADPHXD)
   ADP + (S)-NADPHX => AMP + H+ + NADPH + Phosphate  (cytosol)
   Genes: k141_176_10

8. NADPH hydratase (NADPHHS)
   H2O + NADPH => (S)-NADPHX  (cytosol)
   Genes: k141_205_11 (can also be spontaneous)